Fructose and mannose metabolism in Citrobacter amalonaticus
Subsystem of KBase model GCF_001558935.1, a genome-scale metabolic model of Citrobacter amalonaticus. It holds 14 reactions and 16 genes.
The model file names no subsystems; reactions are grouped by the subsystem or pathway that their identifiers have in BiGG, VMH, KEGG or MetaCyc, so a group may be only a fragment of its pathway.

- ATP + D-fructose-1-phosphate <-> ADP + H+ + D-fructose-1,6-bisphosphate in the cytosol. ATP:D-fructose-1-phosphate 6-phosphotransferase (EC 2.7.1.56), encoded by AL524_RS11350. KEGG R02071.
- NADPH + H+ + L-Sorbose 1P <-> NADP + Sorbitol 6-phosphate in the cytosol. rxn02313 (EC 1.1.1.-), encoded by AL524_RS04970. KEGG R03234.
- NAD + Sorbitol 6-phosphate <-> NADH + H+ + D-fructose-6-phosphate in the cytosol. D-sorbitol-6-phosphate:NAD 2-oxidoreductase (EC 1.1.1.140), encoded by AL524_RS04995 and AL524_RS08435. KEGG R07133.
- D-fructose-1-phosphate <-> Glycerone-phosphate + D-Glyceraldehyde in the cytosol. D-Fructose 1-phosphate D-glyceraldehyde-3-phosphate-lyase (EC 4.1.2.13), encoded by AL524_RS21145 and AL524_RS22835. KEGG R02568.
- L-Fuculose1-phosphate <-> Glycerone-phosphate + L-Lactaldehyde in the cytosol. L-Fuculose-1-phosphate lactaldehyde-lyase (EC 4.1.2.17), encoded by AL524_RS07880. KEGG R02262.
- L-Rhamnulose 1-phosphate <-> Glycerone-phosphate + L-Lactaldehyde in the cytosol. L-Rhamnulose-1-phosphate lactaldehyde-lyase (EC 4.1.2.19), encoded by AL524_RS04115. KEGG R02263.
- NADP + GDP-L-fucose <-> NADPH + H+ + GDP-4-dehydro-D-rhamnose in the cytosol. GDP-L-fucose:NADP+ 4-oxidoreductase (3,5-epimerizing) (EC 1.1.1.271), encoded by AL524_RS11775. KEGG R05692.
- L-Fucose <-> L-Fuculose in the cytosol. L-fucose aldose-ketose-isomerase (EC 5.3.1.25, 5.3.1.3), encoded by AL524_RS07855. KEGG R03163.
- ATP + L-Fuculose <-> ADP + H+ + L-Fuculose1-phosphate in the cytosol. ATP:L-fuculose 1-phosphotransferase (EC 2.7.1.51), encoded by AL524_RS07850. KEGG R03241.
- L-Rhamnose <-> L-Rhamnulose in the cytosol. L-Rhamnose ketol-isomerase (EC 5.3.1.14), encoded by AL524_RS04120. KEGG R02437.
- ATP + L-Rhamnulose <-> ADP + H+ + L-Rhamnulose 1-phosphate in the cytosol. ATP:L-rhamnulose 1-phosphotransferase (EC 2.7.1.5), encoded by AL524_RS04125. KEGG R03014.
- D-mannose-6-phosphate <-> D-Mannose1-phosphate in the cytosol. D-Mannose 6-phosphate 1,6-phosphomutase (EC 5.4.2.8), encoded by AL524_RS11795. KEGG R01818.
- GDP + D-Mannose1-phosphate <-> Phosphate + GDP-mannose in the cytosol. GDP:D-mannose-1-phosphate guanylyltransferase (EC 2.7.7.22), encoded by AL524_RS11790. KEGG R00883.
- GDP-mannose -> H2O + GDP-4-dehydro-D-rhamnose in the cytosol. GDP-mannose 4,6-hydro-lyase (GDP-4-dehydro-6-deoxy-D-mannose-forming) (EC 4.2.1.47), encoded by AL524_RS11770. KEGG R00888.